# Caprolactam degradation - Vibrio sp. sp1
KEGG pathway vip00930
Organism: Vibrio sp. sp1 (Prokaryotes > Bacteria > other Gammaproteobacteria > Vibrio)
Derived from the reference map by orthology, which does not show that the pathway is active here.
Class: Metabolism > Xenobiotics biodegradation and metabolism

[Reactions]
- 5-Carboxy-2-pentenoyl-CoA => (3S)-3-Hydroxyadipyl-CoA. 5-Carboxy-2-pentenoyl-CoA + H2O <=> (3S)-3-Hydroxyadipyl-CoA (R06942, EC 4.2.1.17). Catalysed by 3-hydroxyacyl-CoA dehydrogenase / enoyl-CoA hydratase / 3-hydroxybutyryl-CoA epimerase: fadJ (H9L11_02155); 3-hydroxyacyl-CoA dehydrogenase / enoyl-CoA hydratase / 3-hydroxybutyryl-CoA epimerase / enoyl-CoA isomerase: fadB (H9L11_06975).
- (3S)-3-Hydroxyadipyl-CoA => 3-Oxoadipyl-CoA. (3S)-3-Hydroxyadipyl-CoA + NAD+ <=> 3-Oxoadipyl-CoA + NADH + H+ (R06941, EC 1.1.1.35). Catalysed by 3-hydroxyacyl-CoA dehydrogenase / enoyl-CoA hydratase / 3-hydroxybutyryl-CoA epimerase: fadJ; 3-hydroxyacyl-CoA dehydrogenase / enoyl-CoA hydratase / 3-hydroxybutyryl-CoA epimerase / enoyl-CoA isomerase: fadB.
